A KEGG organism pathway
Organism: Mycobacterium marinum E11 (Prokaryotes > Bacteria > Actinomycetota > Mycobacterium)
Genes are placed on KEGG's reference pathway by orthology. The organism may not use every step.
Only part of this genome's gene assignments is listed here.

[Reaction sequence 1 (genes listed for only part of it)]
1. Sulfur-carrier protein => Adenylyl-[sulfur-carrier protein]. Reaction R07459.
2. Adenylyl-[sulfur-carrier protein] => Thiocarboxy-[sulfur-carrier protein]. Reaction R07461.
3. New starting compound: Glycine => Iminoglycine. Glycine + Oxygen <=> Iminoglycine + Hydrogen peroxide (R07463, EC 1.4.3.19). Catalysed by glycine oxidase: thiO (MMARE11_06670).
4. 1-Deoxy-D-xylulose 5-phosphate + Iminoglycine + Thiocarboxy-[sulfur-carrier protein] => 2-[(2R,5Z)-2-Carboxy-4-methylthiazol-5(2H)-ylidene]ethyl phosphate. 1-Deoxy-D-xylulose 5-phosphate + Iminoglycine + Thiocarboxy-[sulfur-carrier protein] <=> 2-[(2R,5Z)-2-Carboxy-4-methylthiazol-5(2H)-ylidene]ethyl phosphate + Sulfur-carrier protein + 2 H2O (R10247, EC 2.8.1.10). Catalysed by thiazole synthase: thiG (MMARE11_06690).
5. 2-[(2R,5Z)-2-Carboxy-4-methylthiazol-5(2H)-ylidene]ethyl phosphate => 2-(2-Carboxy-4-methylthiazol-5-yl)ethyl phosphate. Reaction R09977.
6. New starting compound: Aminoimidazole ribotide => 4-Amino-2-methyl-5-(phosphooxymethyl)pyrimidine. Aminoimidazole ribotide + S-Adenosyl-L-methionine <=> 4-Amino-2-methyl-5-(phosphooxymethyl)pyrimidine + 5'-Deoxyadenosine + L-Methionine + Formate + CO (R03472, EC 4.1.99.17). Catalysed by phosphomethylpyrimidine synthase: thiC (MMARE11_06850).
7. 4-Amino-2-methyl-5-(phosphooxymethyl)pyrimidine => 4-Amino-5-hydroxymethyl-2-methylpyrimidine diphosphate. ATP + 4-Amino-2-methyl-5-(phosphooxymethyl)pyrimidine <=> ADP + 4-Amino-5-hydroxymethyl-2-methylpyrimidine diphosphate (R04509, EC 2.7.4.7). Catalysed by hydroxymethylpyrimidine/phosphomethylpyrimidine kinase: thiD (MMARE11_06840).
8. 4-Amino-5-hydroxymethyl-2-methylpyrimidine diphosphate + 2-(2-Carboxy-4-methylthiazol-5-yl)ethyl phosphate => Thiamin monophosphate. 4-Amino-5-hydroxymethyl-2-methylpyrimidine diphosphate + 2-(2-Carboxy-4-methylthiazol-5-yl)ethyl phosphate <=> Thiamin monophosphate + Diphosphate + CO2 (R10712, EC 2.5.1.3). Catalysed by thiamine-phosphate pyrophosphorylase: thiE (MMARE11_06660).
9. Thiamin monophosphate => Thiamin diphosphate. ATP + Thiamin monophosphate <=> ADP + Thiamin diphosphate (R00617, EC 2.7.4.16). Catalysed by thiamine-monophosphate kinase: thiL (MMARE11_16540).

[Reaction sequence 2 (genes listed for only part of it)]
1. 5-(2-Hydroxyethyl)-4-methylthiazole => 4-Methyl-5-(2-phosphooxyethyl)thiazole. Reaction R04448.
2. New starting compound: 4-Amino-5-hydroxymethyl-2-methylpyrimidine => 4-Amino-2-methyl-5-(phosphooxymethyl)pyrimidine. ATP + 4-Amino-5-hydroxymethyl-2-methylpyrimidine <=> ADP + 4-Amino-2-methyl-5-(phosphooxymethyl)pyrimidine (R03471, EC 2.7.1.49). Catalysed by hydroxymethylpyrimidine/phosphomethylpyrimidine kinase: thiD.
3. 4-Amino-2-methyl-5-(phosphooxymethyl)pyrimidine => 4-Amino-5-hydroxymethyl-2-methylpyrimidine diphosphate. Reaction R04509 (thiD), as in step 7 of reaction sequence 1.
4. 4-Amino-5-hydroxymethyl-2-methylpyrimidine diphosphate + 4-Methyl-5-(2-phosphooxyethyl)thiazole => Thiamin monophosphate. 4-Amino-5-hydroxymethyl-2-methylpyrimidine diphosphate + 4-Methyl-5-(2-phosphooxyethyl)thiazole <=> Diphosphate + Thiamin monophosphate (R03223, EC 2.5.1.3). Catalysed by thiamine-phosphate pyrophosphorylase: thiE.

[Further reactions]
Thiamin diphosphate => Thiamin triphosphate. Thiamin diphosphate + ADP <=> Thiamin triphosphate + AMP (R11319, EC 2.7.4.3). Catalysed by adenylate kinase: adk (MMARE11_10280).
D-Glyceraldehyde 3-phosphate + Pyruvate => 1-Deoxy-D-xylulose 5-phosphate. Pyruvate + D-Glyceraldehyde 3-phosphate <=> 1-Deoxy-D-xylulose 5-phosphate + CO2 (R05636, EC 2.2.1.7). Catalysed by 1-deoxy-D-xylulose-5-phosphate synthase: dxs1 (MMARE11_19560).
[Enzyme]-cysteine + L-Cysteine => [Enzyme]-S-sulfanylcysteine. [Enzyme]-cysteine + L-Cysteine <=> [Enzyme]-S-sulfanylcysteine + L-Alanine (R07460, EC 2.8.1.7). Catalysed by cysteine desulfurase: iscS (MMARE11_16100).

The pathway described above: Thiamine metabolism - Mycobacterium marinum E11
KEGG pathway mmae00730
Class: Metabolism > Metabolism of cofactors and vitamins
